XR_BR (itsamit/BovineGut): Retinol metabolism
Organism: an organism or community that the file does not name
7 reactions and 3 genes.
The model file names no subsystems; reactions are grouped by the subsystem or pathway that their identifiers have in BiGG, VMH, KEGG or MetaCyc, so a group may be only a fragment of its pathway.

- Palmitoyl-CoA + Retinol <-> Retinol palmitate + CoA in the c0br. Palmitoyl-CoA:retinol O-acyltransferase (EC 2.3.1.76), encoded by fig|6666666.1104739.peg.158.
- Retinol + Acyl-CoA <-> Retinyl ester + CoA + H+ in the c0br. Acyl-CoA:retinol O-acyltransferase (EC 2.3.1.76), encoded by fig|6666666.1104739.peg.158.
- NAD + Retinol <-> Retinal + NADH + H+ in the c0br. Retinol:NAD+ oxidoreductase (EC 1.1.1.1, 1.1.1.105), encoded by fig|6666666.1104739.peg.953.
- 11-cis-Retinol + Palmitoyl-CoA <-> 11-cis-Retinyl palmitate + CoA in the c0br. Palmitoyl-CoA:retinol O-acyltransferase (EC 2.3.1.76), encoded by fig|6666666.1104739.peg.158.
- Palmitoyl-CoA + Retinol <-> Retinol palmitate + CoA in the c0pr. Palmitoyl-CoA:retinol O-acyltransferase (EC 2.3.1.76), encoded by fig|6666666.670881.peg.2371.
- Retinol + Acyl-CoA <-> Retinyl ester + CoA + H+ in the c0pr. Acyl-CoA:retinol O-acyltransferase (EC 2.3.1.76), encoded by fig|6666666.670881.peg.2371.
- 11-cis-Retinol + Palmitoyl-CoA <-> 11-cis-Retinyl palmitate + CoA in the c0pr. Palmitoyl-CoA:retinol O-acyltransferase (EC 2.3.1.76), encoded by fig|6666666.670881.peg.2371.